# Biosynthesis of nucleotide sugars - Rhodoferax ferrireducens
KEGG pathway rfr01250
Organism: Rhodoferax ferrireducens (Prokaryotes > Bacteria > Betaproteobacteria > Rhodoferax)
Projected from a reference pathway through KEGG orthologs, so not all of it need apply to this organism.
Class: Pathway map

UDP-MurNAc biosynthesis, Fru-6P => UDP-MurNAc (module M00995, complete in this genome):
(1) D-Fructose 6-phosphate => D-Glucosamine 6-phosphate. L-Glutamine + D-Fructose 6-phosphate <=> L-Glutamate + D-Glucosamine 6-phosphate (R00768, EC 2.6.1.16). Catalysed by glutamine---fructose-6-phosphate transaminase (isomerizing): Rfer_1074.
(2) D-Glucosamine 6-phosphate => alpha-D-Glucosamine 1-phosphate. alpha-D-Glucosamine 1-phosphate <=> D-Glucosamine 6-phosphate (R02060, EC 5.4.2.10). Catalysed by phosphoglucosamine mutase: Rfer_2013.
(3) alpha-D-Glucosamine 1-phosphate => N-Acetyl-alpha-D-glucosamine 1-phosphate. Acetyl-CoA + alpha-D-Glucosamine 1-phosphate <=> CoA + N-Acetyl-alpha-D-glucosamine 1-phosphate (R05332, EC 2.3.1.157). Catalysed by bifunctional UDP-N-acetylglucosamine pyrophosphorylase / glucosamine-1-phosphate N-acetyltransferase: Rfer_1083.
(4) N-Acetyl-alpha-D-glucosamine 1-phosphate => UDP-N-acetyl-alpha-D-glucosamine. UTP + N-Acetyl-alpha-D-glucosamine 1-phosphate <=> Diphosphate + UDP-N-acetyl-alpha-D-glucosamine (R00416, EC 2.7.7.23). Catalysed by bifunctional UDP-N-acetylglucosamine pyrophosphorylase / glucosamine-1-phosphate N-acetyltransferase: Rfer_1083.
(5) UDP-N-acetyl-alpha-D-glucosamine => UDP-N-acetyl-3-(1-carboxyvinyl)-D-glucosamine. Phosphoenolpyruvate + UDP-N-acetyl-alpha-D-glucosamine <=> UDP-N-acetyl-3-(1-carboxyvinyl)-D-glucosamine + Orthophosphate (R00660, EC 2.5.1.7). Catalysed by UDP-N-acetylglucosamine 1-carboxyvinyltransferase: Rfer_2944.
(6) UDP-N-acetyl-3-(1-carboxyvinyl)-D-glucosamine => UDP-N-acetylmuramate. UDP-N-acetylmuramate + NAD+ <=> UDP-N-acetyl-3-(1-carboxyvinyl)-D-glucosamine + NADH + H+ (R03191, EC 1.3.1.98). Catalysed by UDP-N-acetylmuramate dehydrogenase: Rfer_2691. Alternatively: UDP-N-acetylmuramate + NADP+ <=> UDP-N-acetyl-3-(1-carboxyvinyl)-D-glucosamine + NADPH + H+ (R03192, EC 1.3.1.98). Catalysed by UDP-N-acetylmuramate dehydrogenase: Rfer_2691.

ADP-LDmanHep biosynthesis, sedoheptulose-7P => ADP-LDmanHep (module M00064, complete in this genome):
(1) Sedoheptulose 7-phosphate <=> D-glycero-beta-D-manno-Heptose 7-phosphate (R05645, EC 5.3.1.28). Catalysed by D-sedoheptulose 7-phosphate isomerase: Rfer_1245, Rfer_3874.
(2) D-glycero-beta-D-manno-Heptose 7-phosphate => D-glycero-beta-D-manno-Heptose 1,7-bisphosphate. ATP + D-glycero-beta-D-manno-Heptose 7-phosphate <=> ADP + D-glycero-beta-D-manno-Heptose 1,7-bisphosphate (R05646, EC 2.7.1.167). Catalysed by D-glycero-beta-D-manno-heptose-7-phosphate kinase: Rfer_1562.
(3) D-glycero-beta-D-manno-Heptose 1,7-bisphosphate => D-glycero-beta-D-manno-Heptose 1-phosphate. D-glycero-beta-D-manno-Heptose 1,7-bisphosphate + H2O <=> D-glycero-beta-D-manno-Heptose 1-phosphate + Orthophosphate (R05647, EC 3.1.3.82). Catalysed by D-glycero-D-manno-heptose 1,7-bisphosphate phosphatase: Rfer_3694.
(4) D-glycero-beta-D-manno-Heptose 1-phosphate => ADP-D-glycero-beta-D-manno-heptose. ATP + D-glycero-beta-D-manno-Heptose 1-phosphate <=> Diphosphate + ADP-D-glycero-beta-D-manno-heptose (R05644, EC 2.7.7.70). Catalysed by D-glycero-beta-D-manno-heptose 1-phosphate adenylyltransferase: Rfer_4052.
(5) ADP-D-glycero-beta-D-manno-heptose <=> ADP-L-glycero-beta-D-manno-heptose (R05176, EC 5.1.3.20). Catalysed by ADP-L-glycero-D-manno-heptose 6-epimerase: Rfer_1561.

CMP-KDO biosynthesis, ribulose-5P => CMP-KDO (module M00063, complete in this genome):
(1) D-Ribulose 5-phosphate => D-Arabinose 5-phosphate. D-Arabinose 5-phosphate <=> D-Ribulose 5-phosphate (R01530, EC 5.3.1.13). Catalysed by arabinose-5-phosphate isomerase: Rfer_4237.
(2) D-Arabinose 5-phosphate => 3-Deoxy-D-manno-octulosonate 8-phosphate. 3-Deoxy-D-manno-octulosonate 8-phosphate + Orthophosphate <=> Phosphoenolpyruvate + D-Arabinose 5-phosphate + H2O (R03254, EC 2.5.1.55). Catalysed by 2-dehydro-3-deoxyphosphooctonate aldolase (KDO 8-P synthase): Rfer_2649.
(3) 3-Deoxy-D-manno-octulosonate 8-phosphate => 3-Deoxy-D-manno-octulosonate. 3-Deoxy-D-manno-octulosonate 8-phosphate + H2O <=> 3-Deoxy-D-manno-octulosonate + Orthophosphate (R03350, EC 3.1.3.45). Catalysed by 3-deoxy-D-manno-octulosonate 8-phosphate phosphatase (KDO 8-P phosphatase): Rfer_4236.
(4) 3-Deoxy-D-manno-octulosonate => CMP-3-deoxy-D-manno-octulosonate. CTP + 3-Deoxy-D-manno-octulosonate <=> Diphosphate + CMP-3-deoxy-D-manno-octulosonate (R03351, EC 2.7.7.38). Catalysed by 3-deoxy-manno-octulosonate cytidylyltransferase (CMP-KDO synthetase): Rfer_1242, Rfer_3157.

dTDP-L-Rha biosynthesis, Glc-1P => dTDP-L-Rha (module M00793, complete in this genome):
(1) D-Glucose 1-phosphate => dTDP-glucose. dTTP + D-Glucose 1-phosphate <=> Diphosphate + dTDP-glucose (R02328, EC 2.7.7.24). Catalysed by glucose-1-phosphate thymidylyltransferase: Rfer_2677.
(2) dTDP-glucose => dTDP-4-oxo-6-deoxy-D-glucose. dTDP-glucose <=> dTDP-4-oxo-6-deoxy-D-glucose + H2O (R06513, EC 4.2.1.46). Catalysed by dTDP-glucose 4,6-dehydratase: Rfer_0715.
(3) dTDP-4-oxo-6-deoxy-D-glucose <=> dTDP-4-dehydro-beta-L-rhamnose (R06514, EC 5.1.3.13). Catalysed by dTDP-4-dehydrorhamnose 3,5-epimerase: Rfer_1252, Rfer_2678.
(4) dTDP-4-dehydro-beta-L-rhamnose => dTDP-L-rhamnose. dTDP-L-rhamnose + NADP+ <=> dTDP-4-dehydro-beta-L-rhamnose + NADPH + H+ (R02777, EC 1.1.1.133). Catalysed by dTDP-4-dehydrorhamnose reductase: Rfer_0714.

UDP-MurNAc biosynthesis, anhMurNAc => UDP-MurNAc (module M00996, complete in this genome):
(1) 1,6-Anhydro-N-acetyl-beta-muramate => N-Acetylmuramic acid 6-phosphate. ATP + 1,6-Anhydro-N-acetyl-beta-muramate + H2O <=> ADP + N-Acetylmuramic acid 6-phosphate (R12755, EC 2.7.1.170). Catalysed by anhydro-N-acetylmuramic acid kinase: Rfer_0726.
(2) N-Acetylmuramic acid 6-phosphate => N-Acetylmuramate. N-Acetylmuramic acid 6-phosphate + H2O <=> N-Acetylmuramate + Orthophosphate (R11785, EC 3.1.3.105). Catalysed by N-acetyl-D-muramate 6-phosphate phosphatase: Rfer_2829.
(3) N-Acetylmuramate => N-Acetylmuramic acid alpha-1-phosphate. N-Acetylmuramate + ATP <=> N-Acetylmuramic acid alpha-1-phosphate + ADP (R11024, EC 2.7.1.221). Catalysed by N-acetylmuramate 1-kinase: Rfer_0099.
(4) N-Acetylmuramic acid alpha-1-phosphate => UDP-N-acetylmuramate. N-Acetylmuramic acid alpha-1-phosphate + UTP <=> UDP-N-acetylmuramate + Diphosphate (R11025, EC 2.7.7.99). Catalysed by N-acetyl-alpha-D-muramate 1-phosphate uridylyltransferase: Rfer_0085.

UDP-Glc biosynthesis, Glc => UDP-Glc (module M00549, complete in this genome):
(1) alpha-D-Glucose => alpha-D-Glucose 6-phosphate. ATP + alpha-D-Glucose <=> ADP + alpha-D-Glucose 6-phosphate (R01786, EC 2.7.1.2). Catalysed by glucokinase: Rfer_1121.
(2) alpha-D-Glucose 6-phosphate => D-Glucose 1-phosphate. D-Glucose 1-phosphate <=> alpha-D-Glucose 6-phosphate (R00959, EC 5.4.2.2). Catalysed by phosphoglucomutase: Rfer_1145.
(3) D-Glucose 1-phosphate => UDP-glucose. UTP + D-Glucose 1-phosphate <=> Diphosphate + UDP-glucose (R00289, EC 2.7.7.9). Catalysed by UTP---glucose-1-phosphate uridylyltransferase: Rfer_0712.

GDP-Man biosynthesis, Fru-6P => GDP-Man (module M01000, complete in this genome):
(1) D-Fructose 6-phosphate <=> D-Mannose 6-phosphate. D-Mannose 6-phosphate <=> D-Fructose 6-phosphate (R00772, EC 5.3.1.8). Catalysed by mannose-6-phosphate isomerase: Rfer_1122; mannose-1-phosphate guanylyltransferase / mannose-6-phosphate isomerase: Rfer_0711.
(2) D-Mannose 6-phosphate <=> D-Mannose 1-phosphate (R01818, EC 5.4.2.8). Catalysed by phosphomannomutase: Rfer_2999.
(3) D-Mannose 1-phosphate => GDP-mannose. GTP + D-Mannose 1-phosphate <=> Diphosphate + GDP-mannose (R00885, EC 2.7.7.13). Catalysed by mannose-1-phosphate guanylyltransferase: Rfer_0712; mannose-1-phosphate guanylyltransferase / mannose-6-phosphate isomerase: Rfer_0711.

GDP-L-Fuc biosynthesis, GDP-Man => GDP-L-Fuc (module M01016, complete in this genome):
(1) GDP-mannose => GDP-4-dehydro-6-deoxy-D-mannose. GDP-mannose <=> GDP-4-dehydro-6-deoxy-D-mannose + H2O (R00888, EC 4.2.1.47). Catalysed by GDPmannose 4,6-dehydratase: Rfer_1237.
(2) GDP-4-dehydro-6-deoxy-D-mannose => GDP-L-fucose. GDP-L-fucose + NADP+ <=> GDP-4-dehydro-6-deoxy-D-mannose + NADPH + H+ (R05692, EC 1.1.1.271). Catalysed by GDP-L-fucose synthase: Rfer_1235.

CDP-Abe biosynthesis, Glc-1P => CDP-Abe (module M01030, partly present):
(1) D-Glucose 1-phosphate => CDP-glucose. CTP + D-Glucose 1-phosphate <=> Diphosphate + CDP-glucose (R00956, EC 2.7.7.33). Catalysed by glucose-1-phosphate cytidylyltransferase: Rfer_1250.
(2) CDP-glucose => CDP-4-dehydro-6-deoxy-D-glucose. CDP-glucose <=> CDP-4-dehydro-6-deoxy-D-glucose + H2O (R02426, EC 4.2.1.45). Catalysed by CDP-glucose 4,6-dehydratase: Rfer_1251.
(3) CDP-4-dehydro-6-deoxy-D-glucose => CDP-4-dehydro-3,6-dideoxy-D-glucose. CDP-4-dehydro-3,6-dideoxy-D-glucose + NAD+ + H2O <=> CDP-4-dehydro-6-deoxy-D-glucose + NADH + H+ (R03391, EC 1.17.1.1). Catalysed by CDP-4-dehydro-6-deoxyglucose reductase, E3: Rfer_3299. Alternatively: CDP-4-dehydro-3,6-dideoxy-D-glucose + NADP+ + H2O <=> CDP-4-dehydro-6-deoxy-D-glucose + NADPH + H+ (R03392, EC 1.17.1.1). Catalysed by CDP-4-dehydro-6-deoxyglucose reductase, E3: Rfer_3299.
(4) CDP-4-dehydro-3,6-dideoxy-D-glucose => CDP-abequose. Reaction R08711. No gene is listed for this step.

GDP-DDmanHep biosynthesis, sedoheptulose-7P => GDP-DDmanHep (module M01028, partly present):
(1) Sedoheptulose 7-phosphate <=> D-glycero-alpha-D-manno-Heptose 7-phosphate (R09769, EC 5.3.1.28). Catalysed by D-sedoheptulose 7-phosphate isomerase: Rfer_1245, Rfer_3874.
(2) D-glycero-alpha-D-manno-Heptose 7-phosphate => D-glycero-alpha-D-manno-Heptose 1,7-bisphosphate. Reaction R09770. No gene is listed for this step.
(3) D-glycero-alpha-D-manno-Heptose 1,7-bisphosphate => D-glycero-alpha-D-manno-Heptose 1-phosphate. D-glycero-alpha-D-manno-Heptose 1,7-bisphosphate + H2O <=> D-glycero-alpha-D-manno-Heptose 1-phosphate + Orthophosphate (R09771, EC 3.1.3.83). Catalysed by D-glycero-D-manno-heptose 1,7-bisphosphate phosphatase: Rfer_3694.
(4) D-glycero-alpha-D-manno-Heptose 1-phosphate => GDP-D-glycero-alpha-D-manno-heptose. Reaction R09772. No gene is listed for this step.

UDP-GalNAcA biosynthesis, UDP-GlcNAc => UDP-GalNAcA (module M01036, partly present):
(1) UDP-N-acetyl-alpha-D-glucosamine => UDP-N-acetyl-2-amino-2-deoxy-D-glucuronate. UDP-N-acetyl-alpha-D-glucosamine + 2 NAD+ + H2O <=> UDP-N-acetyl-2-amino-2-deoxy-D-glucuronate + 2 NADH + 2 H+ (R00421, EC 1.1.1.136). Catalysed by UDP-N-acetyl-D-glucosamine/UDP-N-acetyl-D-galactosamine dehydrogenase: Rfer_0667.
(2) UDP-N-acetyl-2-amino-2-deoxy-D-glucuronate <=> UDP-N-acetyl-D-galactosaminuronic acid. Reaction R08706. No gene is listed for this step.
(3) From the substrate of step 1: UDP-N-acetyl-alpha-D-glucosamine <=> UDP-N-acetyl-D-galactosamine. Reaction R00418. No gene is listed for this step.
(4) UDP-N-acetyl-D-galactosamine => UDP-N-acetyl-D-galactosaminuronic acid. UDP-N-acetyl-D-galactosamine + 2 NAD+ + H2O <=> UDP-N-acetyl-D-galactosaminuronic acid + 2 NADH + 2 H+ (R06894, EC 1.1.1.-). Catalysed by UDP-N-acetyl-D-glucosamine/UDP-N-acetyl-D-galactosamine dehydrogenase: Rfer_0667.

Further reactions:
  UDP-N-acetyl-alpha-D-glucosamine => UDP-2-acetamido-4-dehydro-2,6-dideoxyglucose. UDP-N-acetyl-alpha-D-glucosamine <=> UDP-2-acetamido-4-dehydro-2,6-dideoxyglucose + H2O (R10266, EC 4.2.1.135). Catalysed by UDP-N-acetylglucosamine 4,6-dehydratase: Rfer_2679.
  UDP-2-acetamido-3-amino-2,3-dideoxy-alpha-D-glucuronate => UDP-2,3-diacetamido-2,3-dideoxy-alpha-D-glucuronate. Acetyl-CoA + UDP-2-acetamido-3-amino-2,3-dideoxy-alpha-D-glucuronate <=> CoA + UDP-2,3-diacetamido-2,3-dideoxy-alpha-D-glucuronate (R10100, EC 2.3.1.201). Catalysed by UDP-2-acetamido-3-amino-2,3-dideoxy-glucuronate N-acetyltransferase: Rfer_1238.
  UDP-glucuronate <=> UDP-D-galacturonate (R01385, EC 5.1.3.6). Catalysed by UDP-glucuronate 4-epimerase: Rfer_0656.
  UDP-N-acetyl-alpha-D-glucosamine <=> UDP-N-acetyl-D-mannosamine (R00420, EC 5.1.3.14). Catalysed by UDP-N-acetylglucosamine 2-epimerase (non-hydrolysing): Rfer_0663.
  UDP-glucose <=> UDP-alpha-D-galactose (R00291, EC 5.1.3.2). Catalysed by UDP-glucose 4-epimerase: Rfer_0713.
  D-Glucose 1-phosphate => ADP-glucose. ATP + D-Glucose 1-phosphate <=> Diphosphate + ADP-glucose (R00948, EC 2.7.7.27). Catalysed by glucose-1-phosphate adenylyltransferase: Rfer_0513.
  GDP-mannose => GDP-D-mannuronate. GDP-mannose + H2O + 2 NAD+ <=> GDP-D-mannuronate + 2 NADH + 2 H+ (R00880, EC 1.1.1.132). Catalysed by GDP-mannose 6-dehydrogenase: Rfer_0673.
  dTDP-6-deoxy-beta-L-talose <=> dTDP-L-rhamnose (R10279, EC 5.1.3.25). Catalysed by dTDP-L-rhamnose 4-epimerase: Rfer_1260.
  alpha-D-Glucose 6-phosphate <=> D-Fructose 6-phosphate (R13199, EC 5.3.1.9). Catalysed by glucose-6-phosphate isomerase: Rfer_1127.
  N-Acetyl-D-glucosamine => N-Acetyl-alpha-D-glucosamine 1-phosphate. N-Acetyl-D-glucosamine + ATP <=> N-Acetyl-alpha-D-glucosamine 1-phosphate + ADP (R08968, EC 2.7.1.162, 2.7.1.-). Catalysed by N-acetylmuramate 1-kinase: Rfer_0099.
  D-Fructose => D-Fructose 6-phosphate. ATP + D-Fructose <=> ADP + D-Fructose 6-phosphate (R00760, EC 2.7.1.4). Catalysed by fructokinase: Rfer_1904.

Modules complete in this genome:
  CMP-KDO biosynthesis, ribulose-5P => CMP-KDO (M00063)
  ADP-LDmanHep biosynthesis, sedoheptulose-7P => ADP-LDmanHep (M00064)
  UDP-Glc biosynthesis, Glc => UDP-Glc (M00549)
  dTDP-L-Rha biosynthesis, Glc-1P => dTDP-L-Rha (M00793)
  UDP-GlcNAc biosynthesis, prokaryotes, Fru-6P => UDP-GlcNAc (M00909)
  UDP-MurNAc biosynthesis, Fru-6P => UDP-MurNAc (M00995)
  GDP-L-Fuc biosynthesis, GDP-Man => GDP-L-Fuc (M01016)
  UDP-MurNAc biosynthesis, anhMurNAc => UDP-MurNAc (M00996)
  GDP-Man biosynthesis, Fru-6P => GDP-Man (M01000)
